# Cardiolipin Biosynthesis CL(10:0/12:0/23:0/i-24:0) (SMP0176666, PW178358)

Organism: Homo sapiens
Category: Metabolic

## Description
Cardiolipin (CL) is an important component of the inner mitochondrial membrane where it constitutes about 20% of the total lipid composition. It is essential for the optimal function of numerous enzymes that are involved in mitochondrial energy metabolism (Wikipedia). Cardiolipin biosynthesis occurs mainly in the mitochondria, but there also exists an alternative synthesis route for CDP-diacylglycerol that takes place in the endoplasmic reticulum. This second route may supplement this pathway. All membrane-localized enzymes are coloured dark green in the image. First, dihydroxyacetone phosphate (or glycerone phosphate) from glycolysis is used by the cytosolic enzyme glycerol-3-phosphate dehydrogenase [NAD(+)] to synthesize sn-glycerol 3-phosphate. Second, the mitochondrial outer membrane enzyme glycerol-3-phosphate acyltransferase esterifies an acyl-group to the sn-1 position of sn-glycerol 3-phosphate to form 1-acyl-sn-glycerol 3-phosphate (lysophosphatidic acid or LPA). Third, the enzyme 1-acyl-sn-glycerol-3-phosphate acyltransferase converts LPA into phosphatidic acid (PA or 1,2-diacyl-sn-glycerol 3-phosphate) by esterifying an acyl-group to the sn-2 position of the glycerol backbone. PA is then transferred to the inner mitochondrial membrane to continue cardiolipin synthesis. Fourth, magnesium-dependent phosphatidate cytidylyltransferase catalyzes the conversion of PA into CDP-diacylglycerol. Fifth, CDP-diacylglycerol--glycerol-3-phosphate 3-phosphatidyltransferase synthesizes phosphatidylglycerophosphate (PGP). Sixth, phosphatidylglycerophosphatase and protein-tyrosine phosphatase dephosphorylates PGP to form phosphatidylglycerol (PG). Last, cardiolipin synthase catalyzes the synthesis of cardiolipin by transferring a phosphatidyl group from a second CDP-diacylglycerol to PG. It requires a divalent metal cation cofactor.

## References
PMID 16678169, PMID 21173190, PMID 22409430, PMID 18238778, PMID 16460752, PMID 24549054, PMID 7772607, PMID 14702039, PMID 17974005